# 2-Acyl-sn-glycero-3-phosphoethanolamine (N-C12:0) metabolism (SMP0700626)

Organism: Cloacibacillus evryensis
Category: Metabolite Pathway / Metabolic
Propagated by homology from SMP0653513

## Summary
The metabolism of 1-Acyl-sn-glycero-3-phosphoethanolamine compounds represents a tightly coordinated sequence of biosynthetic and degradative processes that connect lipid metabolism with central carbon pathways such as glycolysis. The pathway typically begins with the formation of glycerol 3-phosphate, generated through the NADPH-dependent reduction of dihydroxyacetone phosphate (DHAP) by glycerol-3-phosphate dehydrogenase, linking the lipid pathway to glycolytic intermediates. This glycerol 3-phosphate then serves as a foundational scaffold for phospholipid biosynthesis. In the first acylation step, glycerol-3-phosphate acyltransferase transfers an acyl group from a corresponding acyl-CoA (such as lauroyl-, myristoyl-, or palmitoyl-CoA) to the sn-1 position, producing a lysophosphatidic acid (LysoPA) species. A second acyl chain, typically unsaturated, is added at the sn-2 position by 1-acylglycerol-3-phosphate O-acyltransferase, forming a fully acylated phosphatidic acid (PA). This PA is then activated by CDP-diglyceride synthetase using cytidine triphosphate (CTP) to yield CDP-diacylglycerol (CDP-DG), a key intermediate in the biosynthesis of phospholipids. Through the action of phosphatidylserine synthase, L-serine is incorporated to form phosphatidylserine (PS), which is subsequently decarboxylated by phosphatidylserine decarboxylase to produce phosphatidylethanolamine (PE). This PE can then undergo N-acylation of its ethanolamine headgroup, catalyzed by phospholipase A1, which transfers an additional acyl group (often saturated) from an acyl-CoA to form 1-Acyl-sn-glycero-3-phosphoethanolamine (N-acyl-PE). At this point, the N-acyl-PE molecule may function as a membrane-associated signaling or structural lipid. However, it can also be routed back into central metabolism. Glycerophosphoryl diester phosphodiesterase hydrolyzes the compound to yield 1-acyl-sn-glycerol 3-phosphate, ethanolamine, and a proton. The liberated ethanolamine is further catabolized by ethanolamine ammonia-lyase, which converts it into acetaldehyde and ammonia. Acetaldehyde is then oxidized by acetaldehyde dehydrogenase in the presence of NAD⁺ and Coenzyme A to form acetyl-CoA, a core metabolic intermediate that feeds directly into the TCA cycle or glycolysis via the acetyl-CoA.